195.3313 (emmamglass/Bacterial_Pathogens_GENRE_Database): Histidine metabolism
Organism: Campylobacter coli
10 reactions and 11 genes.
The model file names no subsystems; reactions are grouped by the subsystem or pathway that their identifiers have in BiGG, VMH, KEGG or MetaCyc, so a group may be only a fragment of its pathway.
The model names genes by KEGG entries, such as ccc:G157_00855. These are probably homologs, not this organism's own genes.

1. Phosphoribosyladenosine Triphosphate:Pyrophosphate Phosphoribosyltransferase (rxn19213_c), EC 2.4.2.17
   ATP + PRPP → PPi + H+ + Phosphoribosyl-ATP  (cytosol)
   Genes: ccc:G157_00855

2. Phosphoribosyl-Atp Pyrophosphatase (rxn19898_c), EC 3.6.1.31
   Phosphoribosyl-ATP + H2O → Phosphoribosyl-AMP + PPi + 2 H+  (cytosol)
   Genes: ccq:N149_0157

3. 1-(5-phospho-D-ribosyl)-AMP 1,6-hydrolase (rxn30697_c), EC 3.5.4.19
   H2O + Phosphoribosyl-AMP ⇌ phosphoribosylformiminoaicar-phosphate  (cytosol)
   Genes: ccq:N149_0157

4. 1-(5-Phosphoribosyl)-5-[(5-Phosphoribosylamino)Methylideneamino]Imidazole-4-Carboxamide Ketol-Isomerase (rxn20608_c), EC 5.3.1.16
   phosphoribosylformiminoaicar-phosphate ⇌ phosphoribulosylformimino-AICAR-phosphate  (cytosol)
   Genes: ccq:N149_0159

5. GLUTAMIDOTRANS-RXN (rxn19830_c), EC 2.4.2.-, 4.1.3.-, 4.3.2.10
   phosphoribulosylformimino-AICAR-phosphate + L-Glutamine → D-erythro-imidazol-glycerol-phosphate + L-Glutamate + H+ + AICAR  (cytosol)
   Genes: cjer:H730_07520 or ccq:N149_1278 or rsy:RSUY_05230 or ccq:N149_0158 or ccc:G157_00840

6. 5-Amino-2-oxopentanoate:2-oxoglutarate aminotransferase (rxn38148_c), EC 2.6.1.9
   imidazole acetol-phosphate + L-Glutamate ⇌ L-histidinol-phosphate + 2-Oxoglutarate  (cytosol)
   Genes: ccc:G157_07065

7. HISTIDPHOS-RXN (rxn30698_c), EC 3.1.3.15
   H2O + L-histidinol-phosphate → L-Histidinol + Phosphate  (cytosol)
   Genes: ccc:G157_00845

8. Histidinol dehydrogenase (rxn19896_c), EC 1.1.1.23
   NAD + L-Histidinol ⇌ NADH + H+ + L-Histidinal  (cytosol)
   Genes: ccf:YSQ_00875

9. Histidinal dehydrogenase (rxn19892_c), EC 1.1.1.23
   L-Histidinal + H2O + NAD ⇌ NADH + 2 H+ + L-Histidine  (cytosol)
   Genes: ccf:YSQ_00875

10. D-erythro-1-(Imidazol-4-yl)glycerol 3-phosphate hydro-lyase (rxn30708_c), EC 4.2.1.19
   D-erythro-imidazol-glycerol-phosphate → H2O + imidazole acetol-phosphate  (cytosol)
   Genes: ccc:G157_00845

Genes: cjer:H730_07520, ccq:N149_1278, rsy:RSUY_05230, ccq:N149_0158, ccc:G157_00840, ccc:G157_07065, ccq:N149_0157, ccc:G157_00855, ccc:G157_00845, ccf:YSQ_00875, ccq:N149_0159